AGORA2 Providencia alcalifaciens PAL 1: Propanoate metabolism
Organism: Providencia alcalifaciens PAL 1
7 reactions and 8 genes.
Reactions are grouped by the subsystem they have in other AGORA2 strains.

1. Acetoacetyl Coenzyme A:Acetate Coa-Transferase, EC 6.2.1.16
   Acetoacetate + ATP + CoA => Acetoacetyl-CoA + AMP + Diphosphate  (cytoplasm)
   Genes: HMPREF1566_RS15135 or HMPREF1566_RS04325
   Rhea 16120; KEGG R01357; MetaNetX MNXR95136

2. Acylyl-CoA reductase
   H+ + NADPH + acryloyl-CoA(4-) <=> NADP+ + Propanoyl-CoA  (cytoplasm)
   Genes: HMPREF1566_RS18115

3. 2-Methylcitrate Synthase, EC 2.3.3.5
   H2O + Oxaloacetate + Propanoyl-CoA => 2-methylcitrate(3-) + CoA + H+  (cytoplasm)
   Genes: HMPREF1566_RS14745
   Rhea 23783; KEGG R00931; MetaNetX MNXR101417

4. 2-methylcitrate dehydratase, EC 4.2.1.79
   2-methylcitrate(3-) => (Z)-but-2-ene-1,2,3-tricarboxylate + H2O  (cytoplasm)
   Genes: HMPREF1566_RS14750
   MetaNetX MNXR33677

5. Phosphate acetyltransferase, EC 2.3.1.8
   phosphate + Propanoyl-CoA => CoA + Propanoyl phosphate  (cytoplasm)
   Genes: HMPREF1566_RS01385
   MetaNetX MNXR4501

6. methylisocitrate lyase, EC 4.1.3.30
   (2S,3R)-3-hydroxybutane-1,2,3-tricarboxylate <=> Pyruvate + Succinate  (cytoplasm)
   Genes: HMPREF1566_RS14740
   MetaNetX MNXR3442

7. 2-Oxobutanoate formate lyase, EC 2.3.1.54
   2-Oxobutanoate + CoA => Formate + Propanoyl-CoA  (cytoplasm)
   Genes: HMPREF1566_RS07265
   MetaNetX MNXR3938